Histidine metabolism in Lentilactobacillus buchneri NRRL B-30929
Subsystem of Lactobacillus buchneri NRRL B-30929 (Tjmoutinho/Lactobacillus), a genome-scale metabolic model of Lentilactobacillus buchneri NRRL B-30929. It holds 13 reactions and 12 genes.
The model file names no subsystems; reactions are grouped by the subsystem or pathway that their identifiers have in BiGG, VMH, KEGG or MetaCyc, so a group may be only a fragment of its pathway.

reaction | equation | compartment | EC | gene rule | PMID
5-Amino-2-oxopentanoate:2-oxoglutarate aminotransferase | 2-Oxoglutarate + L-histidinol-phosphate ⇌ L-Glutamate + imidazole acetol-phosphate | cytosol | 2.6.1.9 | 511437_._3_._peg_._803 | -
N-Formimino-L-glutamate formiminohydrolase | L-Glutamate + Formamide → H2O + N-Formimino-L-glutamate | cytosol | 3.5.3.8 | 511437_._3_._peg_._447 | -
5-Formiminotetrahydrofolate:L-glutamate N-formiminotransferase | L-Glutamate + 5-Formiminotetrahydrofolate ⇌ Tetrahydrofolate + N-Formimino-L-glutamate | cytosol | 2.1.2.5 | 511437_._3_._peg_._1226 | -
L-Histidinol-phosphate phosphohydrolase | H2O + L-histidinol-phosphate → Phosphate + L-Histidinol | cytosol | 3.1.3.15 | 511437_._3_._peg_._794 | -
L-Histidinol:NAD+ oxidoreductase | NAD + L-Histidinol ⇌ NADH + H+ + L-Histidinal | cytosol | 1.1.1.23 | 511437_._3_._peg_._733 or 511437_._3_._peg_._733 | -
L-Histidinal:NAD+ oxidoreductase | H2O + NAD + L-Histidinal → NADH + 2 H+ + L-Histidine | cytosol | 1.1.1.23 | 511437_._3_._peg_._733 or 511437_._3_._peg_._733 | -
beta-Alanyl-N(pai)-methyl-L-histidine hydrolase | H2O + Anserine ⇌ beta-Alanine + 1-Methylhistidine | cytosol | 3.4.13.20, 3.4.13.5 | 511437_._3_._peg_._1034 | -
N-Formyl-L-aspartate amidohydrolase | H2O + N-Formyl-L-aspartate ⇌ L-Aspartate + Formate | cytosol | 3.5.1.15, 3.5.1.8 | 511437_._3_._peg_._1370 | -
Phosphoribosyl-ATP pyrophosphohydrolase | H2O + Phosphoribosyl-ATP → PPi + 2 H+ + Phosphoribosyl-AMP | cytosol | 3.6.1.31 | (511437_._3_._peg_._801 or 511437_._3_._peg_._802) and 511437_._3_._peg_._801 | -
1-(5-phospho-D-ribosyl)-AMP 1,6-hydrolase | H2O + Phosphoribosyl-AMP ⇌ phosphoribosylformiminoaicar-phosphate | cytosol | 3.5.4.19 | (511437_._3_._peg_._801 or 511437_._3_._peg_._802) and 511437_._3_._peg_._801 | -
N-(5'-Phospho-D-ribosylformimino)-5-amino-1- (5''-phospho-D-ribosyl)-4-imidazolecarboxamide ketol-isomerase | H+ + phosphoribosylformiminoaicar-phosphate ⇌ phosphoribulosylformimino-AICAR-phosphate | cytosol | 5.3.1.16 | 511437_._3_._peg_._799 | -
Imidazole-glycerol-3-phosphate synthase | L-Glutamine + phosphoribulosylformimino-AICAR-phosphate → L-Glutamate + 2 H+ + D-erythro-imidazol-glycerol-phosphate + AICAR | cytosol | 2.4.2.-, 4.1.3.-, 4.3.2.10 | 511437_._3_._peg_._800 | -
D-erythro-1-(Imidazol-4-yl)glycerol 3-phosphate hydro-lyase | D-erythro-imidazol-glycerol-phosphate → H2O + imidazole acetol-phosphate | cytosol | 4.2.1.19 | 511437_._3_._peg_._797 | -

Genes: 511437_._3_._peg_._803, 511437_._3_._peg_._794, 511437_._3_._peg_._733, 511437_._3_._peg_._801, 511437_._3_._peg_._802, 511437_._3_._peg_._1034, 511437_._3_._peg_._799, 511437_._3_._peg_._1370, 511437_._3_._peg_._800, 511437_._3_._peg_._447, 511437_._3_._peg_._797, 511437_._3_._peg_._1226